Folate metabolism in Komagataella phaffii GS115
Subsystem of Model Exported from COBRA Toolbox (pkocabas80/iPichia2), a genome-scale metabolic model of Komagataella phaffii GS115. It holds 5 reactions and 1 gene.

reaction | equation | compartment | EC | gene rule | PMID
Dihydroneopterin triphosphate pyrophosphatase | H2O + 2-amino-4-hydroxy-6-(erythro-1,2,3-trihydroxypropyl)dihydropteridine triphosphate => diphosphate + h+ + dihydroneopterin monophosphate | cytosol | 3.6.1.67 | - | -
aminomethyltransferase | H2O + 5,10-methenyltetrahydrofolate => h+ + 5-formyltetrahydrofolate | cytosol | - | - | -
formyltetrahydrofolate dehydrogenase | H2O + Nicotinamide adenine dinucleotide phosphate + 10-formyltetrahydrofolate => h+ + CO2 + Nicotinamide adenine dinucleotide phosphate - reduced + tetrahydrofolate | cytosol | 1.5.1.6 | - | -
formyltetrahydrofolate dehydrogenase | H2O + Nicotinamide adenine dinucleotide phosphate + 10-formyltetrahydrofolate => h+ + CO2 + Nicotinamide adenine dinucleotide phosphate - reduced + tetrahydrofolate | mitochondrion | - | - | -
5-formethyltetrahydrofolate cyclo-ligase, mitochondrial | ATP + 5-formyltetrahydrofolate => phosphate + ADP + 5,10-methenyltetrahydrofolate | mitochondrion | 6.3.3.2 | PAS_chr4_0247 | -